Arginine and proline metabolism in Bifidobacteriaceae bacterium NR017
Subsystem of 2021361.5 (emmamglass/bacterialvaginosis_interactions), a genome-scale metabolic model of Bifidobacteriaceae bacterium NR017. It holds 15 reactions and 12 genes.
The model file names no subsystems; reactions are grouped by the subsystem or pathway that their identifiers have in BiGG, VMH, KEGG or MetaCyc, so a group may be only a fragment of its pathway.
Gene identifiers with a prefix, such as car:cauri_1343, appear to be sequence matches in KEGG and can belong to other species.

1. L-Ornithine Ammonia-Lyase (Cyclizing; L-Proline-Forming) (rxn00471_c), EC 4.3.1.12
   Ornithine => L-Proline + NH3  (cytosol)
   Genes: car:cauri_1343

2. 1-pyrroline-5-carboxylate reductase (rxn38909_c), EC 1.5.1.2
   NADP + L-Proline <=> 1-Pyrroline-5-carboxylate + NADPH + 2 H+  (cytosol)
   Genes: gva:HMPREF0424_0647

3. 1-pyrroline-5-carboxylate reductase (rxn38910_c), EC 1.5.1.2
   NAD + L-Proline <=> NADH + 2 H+ + 1-Pyrroline-5-carboxylate  (cytosol)
   Genes: gva:HMPREF0424_0647

4. Proline Racemase (rxn00933_c), EC 5.1.1.4
   L-Proline => D-Proline  (cytosol)
   Genes: hdi:HDIA_0807

5. rxn05124 (rxn05124_c), EC 1.4.3.-, 1.4.3.M3
   gamma-L-Glutamylputrescine + H2O + O2 => gamma-glutamyl-gamma-butyraldehyde + H2O2 + NH3  (cytosol)
   Genes: bac:BamMC406_5161

6. 4-Guanidinobutanamide amidohydrolase (rxn38142_c), EC 3.5.1.4
   4-Guanidinobutanamide + H2O => 4-Guanidinobutanoate + NH3  (cytosol)
   Genes: lagg:B0E33_10030 or vei:Veis_0353

7. Acetyl-Coa:Putrescine N-Acetyltransferase (rxn00855_c), EC 2.3.1.57
   Putrescine + Acetyl-CoA => N-Acetylputrescine + CoA + H+  (cytosol)
   Genes: vmi:AL543_00640

8. Carbamoyl-phosphate:L-ornithine carbamoyltransferase (rxn28051_c), EC 2.1.3.3
   Ornithine + Carbamoylphosphate => Phosphate + H+ + Citrulline  (cytosol)
   Genes: stq:Spith_0607

9. HPROa (rxn30397_c), EC 1.5.1.2
   trans-4-Hydroxy-L-proline + NAD <=> 3-Hydroxy-L-1-pyrroline-5-carboxylate + NADH + 2 H+  (cytosol)
   Genes: gva:HMPREF0424_0647

10. L-hydroxyproline dehydrogenase (NADP) (rxn30398_c), EC 1.5.1.2
   NADP + trans-4-Hydroxy-L-proline <=> NADPH + 2 H+ + 3-Hydroxy-L-1-pyrroline-5-carboxylate  (cytosol)
   Genes: gva:HMPREF0424_0647

11. Creatinine amidohydrolase (rxn01374_c), EC 3.5.2.10
   Creatinine + H2O <=> Creatine  (cytosol)
   Genes: crs:FQB35_12790

12. L-erythro-4-Hydroxyglutamate:2-oxoglutarate aminotransferase (rxn32253_c), EC 2.6.1.1, 2.6.1.23
   (2S,4R)-2-amino-4-hydroxypentanedioate + 2-Oxoglutarate <=> (2R)-2-hydroxy-4-oxopentanedioate + L-Glutamate  (cytosol)
   Genes: gva:HMPREF0424_1220

13. ATP-L-glutamate 5-phosphotransferase (rxn38123_c), EC 2.7.2.11
   ATP + L-Glutamate <=> ADP + L-Glutamyl 5-phosphate  (cytosol)
   Genes: gva:HMPREF0424_1221

14. Glutamate-5-Semialdehyde Dehydrogenase, Glyoxysome (rxn34567_c), EC 1.2.1.41
   L-Glutamyl 5-phosphate + NADPH + H+ => L-Glutamate5-semialdehyde + NADP + Phosphate  (cytosol)
   Genes: gva:HMPREF0424_1018

15. L-Ornithine:2-oxo-acid aminotransferase (rxn00467_c), EC 2.6.1.13
   2-Oxoglutarate + Ornithine <=> L-Glutamate + L-Glutamate5-semialdehyde  (cytosol)

Genes: car:cauri_1343, bac:BamMC406_5161, lagg:B0E33_10030, vei:Veis_0353, vmi:AL543_00640, gva:HMPREF0424_1018, stq:Spith_0607, gva:HMPREF0424_0647, gva:HMPREF0424_1221, crs:FQB35_12790, gva:HMPREF0424_1220, hdi:HDIA_0807